# Cardiolipin Biosynthesis CL(22:5(7Z,10Z,13Z,16Z,19Z)/22:6(4Z,7Z,10Z,13Z,16Z,19Z)/16:0/22:5(4Z,7Z,10Z,13Z,16Z)) (SMP0344621)

Organism: Mus musculus
Category: Metabolite Pathway / Metabolic

## Summary
Cardiolipin (CL) is an important component of the inner mitochondrial membrane where it constitutes about 20% of the total lipid composition. It is essential for the optimal function of numerous enzymes that are involved in mitochondrial energy metabolism (Wikipedia). Cardiolipin biosynthesis occurs mainly in the mitochondria, but there also exists an alternative synthesis route for CDP-diacylglycerol that takes place in the endoplasmic reticulum. This second route may supplement this pathway. All membrane-localized enzymes are coloured dark green in the image. First, dihydroxyacetone phosphate (or glycerone phosphate) from glycolysis is used by the cytosolic enzyme glycerol-3-phosphate dehydrogenase [NAD(+)] to synthesize sn-glycerol 3-phosphate. Second, the mitochondrial outer membrane enzyme glycerol-3-phosphate acyltransferase esterifies an acyl-group to the sn-1 position of sn-glycerol 3-phosphate to form 1-acyl-sn-glycerol 3-phosphate (lysophosphatidic acid or LPA). Third, the enzyme 1-acyl-sn-glycerol-3-phosphate acyltransferase converts LPA into phosphatidic acid (PA or 1,2-diacyl-sn-glycerol 3-phosphate) by esterifying an acyl-group to the sn-2 position of the glycerol backbone. PA is then transferred to the inner mitochondrial membrane to continue cardiolipin synthesis. Fourth, magnesium-dependent phosphatidate cytidylyltransferase catalyzes the conversion of PA into CDP-diacylglycerol. Fifth, CDP-diacylglycerol--glycerol-3-phosphate 3-phosphatidyltransferase synthesizes phosphatidylglycerophosphate (PGP). Sixth, phosphatidylglycerophosphatase and protein-tyrosine phosphatase dephosphorylates PGP to form phosphatidylglycerol (PG). Last, cardiolipin synthase catalyzes the synthesis of cardiolipin by transferring a phosphatidyl group from a second CDP-diacylglycerol to PG. It requires a divalent metal cation cofactor.

## Proteins
Glycerol-3-phosphate dehydrogenase [NAD(+)], cytoplasmic (Gpd1, P13707); Glycerol-3-phosphate dehydrogenase [NAD(+)], cytoplasmic (Gpd1, Q5DTS5); 1-Acyl-sn-glycerol-3-phosphate acyltransferase epsilon (Agpat5, Q9D1E8); 1-acyl-sn-glycerol-3-phosphate acyltransferase epsilon (Agpat5, Q8CGN6); Phosphatidate cytidylyltransferase 2 (Cds2, Q99L43); Phosphatidate cytidylyltransferase 2 (Cds2, Q6NSU1); CDP-diacylglycerol--glycerol-3-phosphate 3-phosphatidyltransferase, mitochondrial (Pgs1, Q8BHF7); CDP-diacylglycerol--glycerol-3-phosphate 3-phosphatidyltransferase, mitochondrial (Pgs1, Q8R4R7); Phosphatidylglycerophosphatase and protein-tyrosine phosphatase 1 (Ptpmt1, Q66GT5); Phosphatidylglycerophosphatase and protein-tyrosine phosphatase 1 (Ptpmt1, Q9D622); Glycerol-3-phosphate acyltransferase; Cardiolipin synthase

## Genes in the diagram
Gpam, Crls1

## Metabolites
CDP-DG(16:0/22:5(4Z,7Z,10Z,13Z,16Z)); CDP-DG(22:5(7Z,10Z,13Z,16Z,19Z)/22:6(4Z,7Z,10Z,13Z,16Z,19Z)); Clupanodonoyl-CoA; Coenzyme A; Cytidine monophosphate; Cytidine triphosphate; Dihydroxyacetone phosphate; Docosahexaenoyl-CoA; Glycerol 3-phosphate; Hydrogen Ion; LysoPA(22:5(7Z,10Z,13Z,16Z,19Z)/0:0); NAD; NADH; PA(22:5(7Z,10Z,13Z,16Z,19Z)/22:6(4Z,7Z,10Z,13Z,16Z,19Z)); PG(16:0/16:0); PGP(22:5(7Z,10Z,13Z,16Z,19Z)/22:6(4Z,7Z,10Z,13Z,16Z,19Z)); Phosphate; Pyrophosphate; Water

## Reactions among these elements
1. Dihydroxyacetone phosphate + NADH => Glycerol 3-phosphate + NAD; enzyme: Glycerol-3-phosphate dehydrogenase [NAD(+)], cytoplasmic (Gpd1)
2. Clupanodonoyl-CoA + Glycerol 3-phosphate => Coenzyme A + LysoPA(22:5(7Z,10Z,13Z,16Z,19Z)/0:0); enzyme: Glycerol-3-phosphate acyltransferase (Gpam)
3. LysoPA(22:5(7Z,10Z,13Z,16Z,19Z)/0:0) + Docosahexaenoyl-CoA => PA(22:5(7Z,10Z,13Z,16Z,19Z)/22:6(4Z,7Z,10Z,13Z,16Z,19Z)) + Coenzyme A; enzyme: 1-Acyl-sn-glycerol-3-phosphate acyltransferase epsilon (Agpat5)
4. Cytidine triphosphate + PA(22:5(7Z,10Z,13Z,16Z,19Z)/22:6(4Z,7Z,10Z,13Z,16Z,19Z)) => Pyrophosphate + CDP-DG(22:5(7Z,10Z,13Z,16Z,19Z)/22:6(4Z,7Z,10Z,13Z,16Z,19Z)); enzyme: Phosphatidate cytidylyltransferase 2 (Cds2)
5. CDP-DG(22:5(7Z,10Z,13Z,16Z,19Z)/22:6(4Z,7Z,10Z,13Z,16Z,19Z)) + Glycerol 3-phosphate => PGP(22:5(7Z,10Z,13Z,16Z,19Z)/22:6(4Z,7Z,10Z,13Z,16Z,19Z)) + Cytidine monophosphate; enzyme: CDP-diacylglycerol--glycerol-3-phosphate 3-phosphatidyltransferase, mitochondrial (Pgs1)

## References
PMID 3027100, PMID 3755721, PMID 3015943, PMID 1721057, PMID 16682971, PMID 16141072